GCF_964242455.1 (pascalaldo/bigg_models_data): Alternate Carbon and Nitrogen source, Dipeptide Metabolism
Organism: an organism or community that the file does not name
5 reactions and 1 gene.
The model file names no subsystems; reactions are grouped by the subsystem or pathway that their identifiers have in BiGG, VMH, KEGG or MetaCyc, so a group may be only a fragment of its pathway.

1. Beta Alaninamide amidohydrolase
   Beta Alaninamide + H2O -> Beta-Alanine + Ammonium  (cytosol)
   Genes: CLOINNGCF_964242455_16240

2. Beta alanine L alanine dipeptidase
   Beta alanylL alanine + H2O -> D-Alanine + L-Alanine  (cytosol)
   Genes: CLOINNGCF_964242455_16240

3. Beta alanine beta alanine dipeptidase
   Beta alanyl beta alanine + H2O -> 2 D-Alanine  (cytosol)
   Genes: CLOINNGCF_964242455_16240

4. Beta alanine L glycine dipeptidase
   Beta alanylL glycine + H2O -> D-Alanine + Glycine  (cytosol)
   Genes: CLOINNGCF_964242455_16240

5. Beta alanine L leucine dipeptidase
   Beta alanylL leucine + H2O -> D-Alanine + L-Leucine  (cytosol)
   Genes: CLOINNGCF_964242455_16240